Estrogen metabolism in Homo sapiens (part 2 of 8)
Subsystem of ecModel (SysBioChalmers/EnzymeConstrained_humanModels), a genome-scale metabolic model of Homo sapiens. It holds 1533 reactions and 81 genes.

203. (No21)
   2.0276e-07 prot_P30711 [extracellular] + pmet_HMR_2095 [cytosol] -> 4-hydroxy-17beta-estradiol-2-S-glutathione [cytosol]
   Genes: GSTT1

204. (reversible) (No2)
   2.8935e-08 prot_Q9H4Y5 [extracellular] + pmet_HMR_2110_REV [cytosol] -> 17beta-estradiol-2,3-quinone [cytosol] + GSH [cytosol]
   Genes: GSTO2

205. (reversible) (No3)
   2.8935e-08 prot_P09211 [extracellular] + pmet_HMR_2110_REV [cytosol] -> 17beta-estradiol-2,3-quinone [cytosol] + GSH [cytosol]
   Genes: GSTP1

206. (reversible) (No4)
   2.8935e-08 prot_Q99735 [extracellular] + pmet_HMR_2110_REV [cytosol] -> 17beta-estradiol-2,3-quinone [cytosol] + GSH [cytosol]
   Genes: MGST2

207. (reversible) (No5)
   2.8935e-08 prot_O43708 [extracellular] + pmet_HMR_2110_REV [cytosol] -> 17beta-estradiol-2,3-quinone [cytosol] + GSH [cytosol]
   Genes: GSTZ1

208. (reversible) (No6)
   2.8935e-08 prot_P0CG30 [extracellular] + pmet_HMR_2110_REV [cytosol] -> 17beta-estradiol-2,3-quinone [cytosol] + GSH [cytosol]
   Genes: GSTT2B

209. (reversible) (No7)
   2.8935e-08 prot_P09488 [extracellular] + pmet_HMR_2110_REV [cytosol] -> 17beta-estradiol-2,3-quinone [cytosol] + GSH [cytosol]
   Genes: GSTM1

210. (reversible) (No8)
   2.8935e-08 prot_P46439 [extracellular] + pmet_HMR_2110_REV [cytosol] -> 17beta-estradiol-2,3-quinone [cytosol] + GSH [cytosol]
   Genes: GSTM5

211. (reversible) (No9)
   2.8935e-08 prot_P21266 [extracellular] + pmet_HMR_2110_REV [cytosol] -> 17beta-estradiol-2,3-quinone [cytosol] + GSH [cytosol]
   Genes: GSTM3

212. (reversible) (No10)
   2.8935e-08 prot_O14880 [extracellular] + pmet_HMR_2110_REV [cytosol] -> 17beta-estradiol-2,3-quinone [cytosol] + GSH [cytosol]
   Genes: MGST3

213. (reversible) (No11)
   2.8935e-08 prot_P78417 [extracellular] + pmet_HMR_2110_REV [cytosol] -> 17beta-estradiol-2,3-quinone [cytosol] + GSH [cytosol]
   Genes: GSTO1

214. (reversible) (No12)
   2.8935e-08 prot_O60760 [extracellular] + pmet_HMR_2110_REV [cytosol] -> 17beta-estradiol-2,3-quinone [cytosol] + GSH [cytosol]
   Genes: HPGDS

215. (reversible) (No13)
   2.8935e-08 prot_Q03013 [extracellular] + pmet_HMR_2110_REV [cytosol] -> 17beta-estradiol-2,3-quinone [cytosol] + GSH [cytosol]
   Genes: GSTM4

216. (reversible) (No14)
   2.8935e-08 prot_O15217 [extracellular] + pmet_HMR_2110_REV [cytosol] -> 17beta-estradiol-2,3-quinone [cytosol] + GSH [cytosol]
   Genes: GSTA4

217. (reversible) (No15)
   2.8935e-08 prot_Q16772 [extracellular] + pmet_HMR_2110_REV [cytosol] -> 17beta-estradiol-2,3-quinone [cytosol] + GSH [cytosol]
   Genes: GSTA3

218. (reversible) (No16)
   2.8935e-08 prot_Q7RTV2 [extracellular] + pmet_HMR_2110_REV [cytosol] -> 17beta-estradiol-2,3-quinone [cytosol] + GSH [cytosol]
   Genes: GSTA5

219. (reversible) (No17)
   2.8935e-08 prot_Q9Y2Q3 [extracellular] + pmet_HMR_2110_REV [cytosol] -> 17beta-estradiol-2,3-quinone [cytosol] + GSH [cytosol]
   Genes: GSTK1

220. (reversible) (No18)
   2.8935e-08 prot_P28161 [extracellular] + pmet_HMR_2110_REV [cytosol] -> 17beta-estradiol-2,3-quinone [cytosol] + GSH [cytosol]
   Genes: GSTM2

221. (reversible) (No19)
   2.8935e-08 prot_P08263 [extracellular] + pmet_HMR_2110_REV [cytosol] -> 17beta-estradiol-2,3-quinone [cytosol] + GSH [cytosol]
   Genes: GSTA1

222. (reversible) (No20)
   2.8935e-08 prot_P09210 [extracellular] + pmet_HMR_2110_REV [cytosol] -> 17beta-estradiol-2,3-quinone [cytosol] + GSH [cytosol]
   Genes: GSTA2

223. (reversible) (No21)
   2.8935e-08 prot_P30711 [extracellular] + pmet_HMR_2110_REV [cytosol] -> 17beta-estradiol-2,3-quinone [cytosol] + GSH [cytosol]
   Genes: GSTT1

224. (No2)
   2.0276e-07 prot_Q9H4Y5 [extracellular] + pmet_HMR_2110 [cytosol] -> 2-hydroxy-17beta-estradiol-1-S-glutathione [cytosol]
   Genes: GSTO2

225. (No3)
   2.0276e-07 prot_P09211 [extracellular] + pmet_HMR_2110 [cytosol] -> 2-hydroxy-17beta-estradiol-1-S-glutathione [cytosol]
   Genes: GSTP1

226. (No4)
   2.0276e-07 prot_Q99735 [extracellular] + pmet_HMR_2110 [cytosol] -> 2-hydroxy-17beta-estradiol-1-S-glutathione [cytosol]
   Genes: MGST2

227. (No5)
   2.0276e-07 prot_O43708 [extracellular] + pmet_HMR_2110 [cytosol] -> 2-hydroxy-17beta-estradiol-1-S-glutathione [cytosol]
   Genes: GSTZ1

228. (No6)
   2.0276e-07 prot_P0CG30 [extracellular] + pmet_HMR_2110 [cytosol] -> 2-hydroxy-17beta-estradiol-1-S-glutathione [cytosol]
   Genes: GSTT2B

229. (No7)
   2.0276e-07 prot_P09488 [extracellular] + pmet_HMR_2110 [cytosol] -> 2-hydroxy-17beta-estradiol-1-S-glutathione [cytosol]
   Genes: GSTM1

230. (No8)
   2.0276e-07 prot_P46439 [extracellular] + pmet_HMR_2110 [cytosol] -> 2-hydroxy-17beta-estradiol-1-S-glutathione [cytosol]
   Genes: GSTM5

231. (No9)
   2.0276e-07 prot_P21266 [extracellular] + pmet_HMR_2110 [cytosol] -> 2-hydroxy-17beta-estradiol-1-S-glutathione [cytosol]
   Genes: GSTM3

232. (No10)
   2.0276e-07 prot_O14880 [extracellular] + pmet_HMR_2110 [cytosol] -> 2-hydroxy-17beta-estradiol-1-S-glutathione [cytosol]
   Genes: MGST3

233. (No11)
   2.0276e-07 prot_P78417 [extracellular] + pmet_HMR_2110 [cytosol] -> 2-hydroxy-17beta-estradiol-1-S-glutathione [cytosol]
   Genes: GSTO1

234. (No12)
   2.0276e-07 prot_O60760 [extracellular] + pmet_HMR_2110 [cytosol] -> 2-hydroxy-17beta-estradiol-1-S-glutathione [cytosol]
   Genes: HPGDS

235. (No13)
   2.0276e-07 prot_Q03013 [extracellular] + pmet_HMR_2110 [cytosol] -> 2-hydroxy-17beta-estradiol-1-S-glutathione [cytosol]
   Genes: GSTM4

236. (No14)
   2.0276e-07 prot_O15217 [extracellular] + pmet_HMR_2110 [cytosol] -> 2-hydroxy-17beta-estradiol-1-S-glutathione [cytosol]
   Genes: GSTA4

237. (No15)
   2.0276e-07 prot_Q16772 [extracellular] + pmet_HMR_2110 [cytosol] -> 2-hydroxy-17beta-estradiol-1-S-glutathione [cytosol]
   Genes: GSTA3

238. (No16)
   2.0276e-07 prot_Q7RTV2 [extracellular] + pmet_HMR_2110 [cytosol] -> 2-hydroxy-17beta-estradiol-1-S-glutathione [cytosol]
   Genes: GSTA5

239. (No17)
   2.0276e-07 prot_Q9Y2Q3 [extracellular] + pmet_HMR_2110 [cytosol] -> 2-hydroxy-17beta-estradiol-1-S-glutathione [cytosol]
   Genes: GSTK1

240. (No18)
   2.0276e-07 prot_P28161 [extracellular] + pmet_HMR_2110 [cytosol] -> 2-hydroxy-17beta-estradiol-1-S-glutathione [cytosol]
   Genes: GSTM2

241. (No19)
   2.0276e-07 prot_P08263 [extracellular] + pmet_HMR_2110 [cytosol] -> 2-hydroxy-17beta-estradiol-1-S-glutathione [cytosol]
   Genes: GSTA1

242. (No20)
   2.0276e-07 prot_P09210 [extracellular] + pmet_HMR_2110 [cytosol] -> 2-hydroxy-17beta-estradiol-1-S-glutathione [cytosol]
   Genes: GSTA2

243. (No21)
   2.0276e-07 prot_P30711 [extracellular] + pmet_HMR_2110 [cytosol] -> 2-hydroxy-17beta-estradiol-1-S-glutathione [cytosol]
   Genes: GSTT1

244. (reversible) (No2)
   2.8935e-08 prot_Q9H4Y5 [extracellular] + pmet_HMR_2106_REV [cytosol] -> 17beta-estradiol-2,3-quinone [cytosol] + GSH [cytosol]
   Genes: GSTO2

245. (reversible) (No3)
   2.8935e-08 prot_P09211 [extracellular] + pmet_HMR_2106_REV [cytosol] -> 17beta-estradiol-2,3-quinone [cytosol] + GSH [cytosol]
   Genes: GSTP1

246. (reversible) (No4)
   2.8935e-08 prot_Q99735 [extracellular] + pmet_HMR_2106_REV [cytosol] -> 17beta-estradiol-2,3-quinone [cytosol] + GSH [cytosol]
   Genes: MGST2

247. (reversible) (No5)
   2.8935e-08 prot_O43708 [extracellular] + pmet_HMR_2106_REV [cytosol] -> 17beta-estradiol-2,3-quinone [cytosol] + GSH [cytosol]
   Genes: GSTZ1

248. (reversible) (No6)
   2.8935e-08 prot_P0CG30 [extracellular] + pmet_HMR_2106_REV [cytosol] -> 17beta-estradiol-2,3-quinone [cytosol] + GSH [cytosol]
   Genes: GSTT2B

249. (reversible) (No7)
   2.8935e-08 prot_P09488 [extracellular] + pmet_HMR_2106_REV [cytosol] -> 17beta-estradiol-2,3-quinone [cytosol] + GSH [cytosol]
   Genes: GSTM1

250. (reversible) (No8)
   2.8935e-08 prot_P46439 [extracellular] + pmet_HMR_2106_REV [cytosol] -> 17beta-estradiol-2,3-quinone [cytosol] + GSH [cytosol]
   Genes: GSTM5

251. (reversible) (No9)
   2.8935e-08 prot_P21266 [extracellular] + pmet_HMR_2106_REV [cytosol] -> 17beta-estradiol-2,3-quinone [cytosol] + GSH [cytosol]
   Genes: GSTM3

252. (reversible) (No10)
   2.8935e-08 prot_O14880 [extracellular] + pmet_HMR_2106_REV [cytosol] -> 17beta-estradiol-2,3-quinone [cytosol] + GSH [cytosol]
   Genes: MGST3

253. (reversible) (No11)
   2.8935e-08 prot_P78417 [extracellular] + pmet_HMR_2106_REV [cytosol] -> 17beta-estradiol-2,3-quinone [cytosol] + GSH [cytosol]
   Genes: GSTO1

254. (reversible) (No12)
   2.8935e-08 prot_O60760 [extracellular] + pmet_HMR_2106_REV [cytosol] -> 17beta-estradiol-2,3-quinone [cytosol] + GSH [cytosol]
   Genes: HPGDS

255. (reversible) (No13)
   2.8935e-08 prot_Q03013 [extracellular] + pmet_HMR_2106_REV [cytosol] -> 17beta-estradiol-2,3-quinone [cytosol] + GSH [cytosol]
   Genes: GSTM4

256. (reversible) (No14)
   2.8935e-08 prot_O15217 [extracellular] + pmet_HMR_2106_REV [cytosol] -> 17beta-estradiol-2,3-quinone [cytosol] + GSH [cytosol]
   Genes: GSTA4

257. (reversible) (No15)
   2.8935e-08 prot_Q16772 [extracellular] + pmet_HMR_2106_REV [cytosol] -> 17beta-estradiol-2,3-quinone [cytosol] + GSH [cytosol]
   Genes: GSTA3

258. (reversible) (No16)
   2.8935e-08 prot_Q7RTV2 [extracellular] + pmet_HMR_2106_REV [cytosol] -> 17beta-estradiol-2,3-quinone [cytosol] + GSH [cytosol]
   Genes: GSTA5

259. (reversible) (No17)
   2.8935e-08 prot_Q9Y2Q3 [extracellular] + pmet_HMR_2106_REV [cytosol] -> 17beta-estradiol-2,3-quinone [cytosol] + GSH [cytosol]
   Genes: GSTK1

260. (reversible) (No18)
   2.8935e-08 prot_P28161 [extracellular] + pmet_HMR_2106_REV [cytosol] -> 17beta-estradiol-2,3-quinone [cytosol] + GSH [cytosol]
   Genes: GSTM2

261. (reversible) (No19)
   2.8935e-08 prot_P08263 [extracellular] + pmet_HMR_2106_REV [cytosol] -> 17beta-estradiol-2,3-quinone [cytosol] + GSH [cytosol]
   Genes: GSTA1

262. (reversible) (No20)
   2.8935e-08 prot_P09210 [extracellular] + pmet_HMR_2106_REV [cytosol] -> 17beta-estradiol-2,3-quinone [cytosol] + GSH [cytosol]
   Genes: GSTA2

263. (reversible) (No21)
   2.8935e-08 prot_P30711 [extracellular] + pmet_HMR_2106_REV [cytosol] -> 17beta-estradiol-2,3-quinone [cytosol] + GSH [cytosol]
   Genes: GSTT1

264. (No2)
   2.0276e-07 prot_Q9H4Y5 [extracellular] + pmet_HMR_2106 [cytosol] -> 2-hydroxy-17beta-estradiol-4-S-glutathione [cytosol]
   Genes: GSTO2

265. (No3)
   2.0276e-07 prot_P09211 [extracellular] + pmet_HMR_2106 [cytosol] -> 2-hydroxy-17beta-estradiol-4-S-glutathione [cytosol]
   Genes: GSTP1

266. (No4)
   2.0276e-07 prot_Q99735 [extracellular] + pmet_HMR_2106 [cytosol] -> 2-hydroxy-17beta-estradiol-4-S-glutathione [cytosol]
   Genes: MGST2

267. (No5)
   2.0276e-07 prot_O43708 [extracellular] + pmet_HMR_2106 [cytosol] -> 2-hydroxy-17beta-estradiol-4-S-glutathione [cytosol]
   Genes: GSTZ1

268. (No6)
   2.0276e-07 prot_P0CG30 [extracellular] + pmet_HMR_2106 [cytosol] -> 2-hydroxy-17beta-estradiol-4-S-glutathione [cytosol]
   Genes: GSTT2B

269. (No7)
   2.0276e-07 prot_P09488 [extracellular] + pmet_HMR_2106 [cytosol] -> 2-hydroxy-17beta-estradiol-4-S-glutathione [cytosol]
   Genes: GSTM1

270. (No8)
   2.0276e-07 prot_P46439 [extracellular] + pmet_HMR_2106 [cytosol] -> 2-hydroxy-17beta-estradiol-4-S-glutathione [cytosol]
   Genes: GSTM5

271. (No9)
   2.0276e-07 prot_P21266 [extracellular] + pmet_HMR_2106 [cytosol] -> 2-hydroxy-17beta-estradiol-4-S-glutathione [cytosol]
   Genes: GSTM3

272. (No10)
   2.0276e-07 prot_O14880 [extracellular] + pmet_HMR_2106 [cytosol] -> 2-hydroxy-17beta-estradiol-4-S-glutathione [cytosol]
   Genes: MGST3

273. (No11)
   2.0276e-07 prot_P78417 [extracellular] + pmet_HMR_2106 [cytosol] -> 2-hydroxy-17beta-estradiol-4-S-glutathione [cytosol]
   Genes: GSTO1

274. (No12)
   2.0276e-07 prot_O60760 [extracellular] + pmet_HMR_2106 [cytosol] -> 2-hydroxy-17beta-estradiol-4-S-glutathione [cytosol]
   Genes: HPGDS

275. (No13)
   2.0276e-07 prot_Q03013 [extracellular] + pmet_HMR_2106 [cytosol] -> 2-hydroxy-17beta-estradiol-4-S-glutathione [cytosol]
   Genes: GSTM4

276. (No14)
   2.0276e-07 prot_O15217 [extracellular] + pmet_HMR_2106 [cytosol] -> 2-hydroxy-17beta-estradiol-4-S-glutathione [cytosol]
   Genes: GSTA4

277. (No15)
   2.0276e-07 prot_Q16772 [extracellular] + pmet_HMR_2106 [cytosol] -> 2-hydroxy-17beta-estradiol-4-S-glutathione [cytosol]
   Genes: GSTA3

278. (No16)
   2.0276e-07 prot_Q7RTV2 [extracellular] + pmet_HMR_2106 [cytosol] -> 2-hydroxy-17beta-estradiol-4-S-glutathione [cytosol]
   Genes: GSTA5

279. (No17)
   2.0276e-07 prot_Q9Y2Q3 [extracellular] + pmet_HMR_2106 [cytosol] -> 2-hydroxy-17beta-estradiol-4-S-glutathione [cytosol]
   Genes: GSTK1

280. (No18)
   2.0276e-07 prot_P28161 [extracellular] + pmet_HMR_2106 [cytosol] -> 2-hydroxy-17beta-estradiol-4-S-glutathione [cytosol]
   Genes: GSTM2

281. (No19)
   2.0276e-07 prot_P08263 [extracellular] + pmet_HMR_2106 [cytosol] -> 2-hydroxy-17beta-estradiol-4-S-glutathione [cytosol]
   Genes: GSTA1

282. (No20)
   2.0276e-07 prot_P09210 [extracellular] + pmet_HMR_2106 [cytosol] -> 2-hydroxy-17beta-estradiol-4-S-glutathione [cytosol]
   Genes: GSTA2

283. (No21)
   2.0276e-07 prot_P30711 [extracellular] + pmet_HMR_2106 [cytosol] -> 2-hydroxy-17beta-estradiol-4-S-glutathione [cytosol]
   Genes: GSTT1

284. (arm)
   17beta-estradiol-2,3-semiquinone + 2 H+ + H2O -> pmet_HMR_2099  (cytosol)
   Genes: MPO or TPO or PRDX6 or EPX or LPO or ENSG00000277603

285. (No1)
   8.6806e-07 prot_P05164 [extracellular] + pmet_HMR_2099 [cytosol] -> 2-hydroxyestradiol-17beta [cytosol] + H2O2 [cytosol]
   Genes: MPO

286. (No2)
   8.0283e-06 prot_P07202 [extracellular] + pmet_HMR_2099 [cytosol] -> 2-hydroxyestradiol-17beta [cytosol] + H2O2 [cytosol]
   Genes: TPO

287. (No3)
   1.3275e-08 prot_P30041 [extracellular] + pmet_HMR_2099 [cytosol] -> 2-hydroxyestradiol-17beta [cytosol] + H2O2 [cytosol]
   Genes: PRDX6

288. (No4)
   2.0425e-05 prot_P11678 [extracellular] + pmet_HMR_2099 [cytosol] -> 2-hydroxyestradiol-17beta [cytosol] + H2O2 [cytosol]
   Genes: EPX

289. (No5)
   2.0425e-05 prot_P22079 [extracellular] + pmet_HMR_2099 [cytosol] -> 2-hydroxyestradiol-17beta [cytosol] + H2O2 [cytosol]
   Genes: LPO

290. (reversible) (No2)
   8.0283e-06 prot_P07202 [extracellular] + pmet_HMR_2099_REV [cytosol] -> 17beta-estradiol-2,3-semiquinone [cytosol] + 2 H+ [cytosol] + H2O [cytosol]
   Genes: TPO

291. (reversible) (No3)
   2.9026e-07 prot_P30041 [extracellular] + pmet_HMR_2099_REV [cytosol] -> 17beta-estradiol-2,3-semiquinone [cytosol] + 2 H+ [cytosol] + H2O [cytosol]
   Genes: PRDX6

292. (reversible) (No4)
   4.5314e-05 prot_P11678 [extracellular] + pmet_HMR_2099_REV [cytosol] -> 17beta-estradiol-2,3-semiquinone [cytosol] + 2 H+ [cytosol] + H2O [cytosol]
   Genes: EPX

293. (reversible) (No5)
   4.5314e-05 prot_P22079 [extracellular] + pmet_HMR_2099_REV [cytosol] -> 17beta-estradiol-2,3-semiquinone [cytosol] + 2 H+ [cytosol] + H2O [cytosol]
   Genes: LPO

294. (No2)
   0.00028058 prot_Q8WZ04 [extracellular] + pmet_HMR_2044 [cytosol] -> 2-hydroxyestradiol-17beta [cytosol] + SAM [cytosol]
   Genes: LRRC51

295. (reversible) (No2)
   0.00028058 prot_Q8WZ04 [extracellular] + pmet_HMR_2044_REV [cytosol] -> 2-hydroxy-3-methoxy-17beta-estradiol [cytosol] + H+ [cytosol] + SAH [cytosol]
   Genes: LRRC51

296. (reversible) (No2)
   0.00028058 prot_Q8WZ04 [extracellular] + pmet_HMR_2045_REV [cytosol] -> 2-hydroxyestradiol-17beta [cytosol] + SAM [cytosol]
   Genes: LRRC51

297. (No2)
   0.00028058 prot_Q8WZ04 [extracellular] + pmet_HMR_2045 [cytosol] -> 2-methoxyestradiol-17beta [cytosol] + H+ [cytosol] + SAH [cytosol]
   Genes: LRRC51

298. (No2)
   2.1786e-05 prot_P10635 [extracellular] + pmet_HMR_2042 [cytosol] -> 2-hydroxyestradiol-17beta [cytosol] + H2O [cytosol] + NADP+ [cytosol]
   Genes: CYP2D6

299. (No3)
   2.1786e-05 prot_P20815 [extracellular] + pmet_HMR_2042 [cytosol] -> 2-hydroxyestradiol-17beta [cytosol] + H2O [cytosol] + NADP+ [cytosol]
   Genes: CYP3A5

300. (No4)
   2.1786e-05 prot_P33260 [extracellular] + pmet_HMR_2042 [cytosol] -> 2-hydroxyestradiol-17beta [cytosol] + H2O [cytosol] + NADP+ [cytosol]
   Genes: CYP2C18

301. (No5)
   1.177e-05 prot_P05181 [extracellular] + pmet_HMR_2042 [cytosol] -> 2-hydroxyestradiol-17beta [cytosol] + H2O [cytosol] + NADP+ [cytosol]
   Genes: CYP2E1

302. (No6)
   2.1786e-05 prot_P51589 [extracellular] + pmet_HMR_2042 [cytosol] -> 2-hydroxyestradiol-17beta [cytosol] + H2O [cytosol] + NADP+ [cytosol]
   Genes: CYP2J2

303. (No7)
   5.3163e-06 prot_P11511 [extracellular] + pmet_HMR_2042 [cytosol] -> 2-hydroxyestradiol-17beta [cytosol] + H2O [cytosol] + NADP+ [cytosol]
   Genes: CYP19A1

304. (No8)
   2.1786e-05 prot_Q16678 [extracellular] + pmet_HMR_2042 [cytosol] -> 2-hydroxyestradiol-17beta [cytosol] + H2O [cytosol] + NADP+ [cytosol]
   Genes: CYP1B1

305. (No9)
   1.177e-05 prot_P11712 [extracellular] + pmet_HMR_2042 [cytosol] -> 2-hydroxyestradiol-17beta [cytosol] + H2O [cytosol] + NADP+ [cytosol]
   Genes: CYP2C9

306. (No10)
   2.1786e-05 prot_P10632 [extracellular] + pmet_HMR_2042 [cytosol] -> 2-hydroxyestradiol-17beta [cytosol] + H2O [cytosol] + NADP+ [cytosol]
   Genes: CYP2C8

307. (No11)
   2.1786e-05 prot_P04798 [extracellular] + pmet_HMR_2042 [cytosol] -> 2-hydroxyestradiol-17beta [cytosol] + H2O [cytosol] + NADP+ [cytosol]
   Genes: CYP1A1

308. (No12)
   2.1786e-05 prot_P05177 [extracellular] + pmet_HMR_2042 [cytosol] -> 2-hydroxyestradiol-17beta [cytosol] + H2O [cytosol] + NADP+ [cytosol]
   Genes: CYP1A2

309. (No13)
   2.1786e-05 prot_P13584 [extracellular] + pmet_HMR_2042 [cytosol] -> 2-hydroxyestradiol-17beta [cytosol] + H2O [cytosol] + NADP+ [cytosol]
   Genes: CYP4B1

310. (No14)
   2.1786e-05 prot_Q7Z449 [extracellular] + pmet_HMR_2042 [cytosol] -> 2-hydroxyestradiol-17beta [cytosol] + H2O [cytosol] + NADP+ [cytosol]
   Genes: CYP2U1

311. (No15)
   2.1786e-05 prot_P08684 [extracellular] + pmet_HMR_2042 [cytosol] -> 2-hydroxyestradiol-17beta [cytosol] + H2O [cytosol] + NADP+ [cytosol]
   Genes: CYP3A4

312. (No16)
   2.1786e-05 prot_P24462 [extracellular] + pmet_HMR_2042 [cytosol] -> 2-hydroxyestradiol-17beta [cytosol] + H2O [cytosol] + NADP+ [cytosol]
   Genes: CYP3A7

313. (No17)
   1.177e-05 prot_P33261 [extracellular] + pmet_HMR_2042 [cytosol] -> 2-hydroxyestradiol-17beta [cytosol] + H2O [cytosol] + NADP+ [cytosol]
   Genes: CYP2C19

314. (No18)
   2.1786e-05 prot_Q96SQ9 [extracellular] + pmet_HMR_2042 [cytosol] -> 2-hydroxyestradiol-17beta [cytosol] + H2O [cytosol] + NADP+ [cytosol]
   Genes: CYP2S1

315. (No19)
   0.0006065 prot_Q9HBI6 [extracellular] + pmet_HMR_2042 [cytosol] -> 2-hydroxyestradiol-17beta [cytosol] + H2O [cytosol] + NADP+ [cytosol]
   Genes: CYP4F11

316. (No20)
   2.1786e-05 prot_Q86W10 [extracellular] + pmet_HMR_2042 [cytosol] -> 2-hydroxyestradiol-17beta [cytosol] + H2O [cytosol] + NADP+ [cytosol]
   Genes: CYP4Z1

317. (No21)
   2.1786e-05 prot_Q9HCS2 [extracellular] + pmet_HMR_2042 [cytosol] -> 2-hydroxyestradiol-17beta [cytosol] + H2O [cytosol] + NADP+ [cytosol]
   Genes: CYP4F12

318. (No22)
   2.1786e-05 prot_Q8N118 [extracellular] + pmet_HMR_2042 [cytosol] -> 2-hydroxyestradiol-17beta [cytosol] + H2O [cytosol] + NADP+ [cytosol]
   Genes: CYP4X1

319. (No23)
   2.1786e-05 prot_P98187 [extracellular] + pmet_HMR_2042 [cytosol] -> 2-hydroxyestradiol-17beta [cytosol] + H2O [cytosol] + NADP+ [cytosol]
   Genes: CYP4F8

320. (No24)
   1.177e-05 prot_P20813 [extracellular] + pmet_HMR_2042 [cytosol] -> 2-hydroxyestradiol-17beta [cytosol] + H2O [cytosol] + NADP+ [cytosol]
   Genes: CYP2B6

321. (No25)
   2.1786e-05 prot_P24903 [extracellular] + pmet_HMR_2042 [cytosol] -> 2-hydroxyestradiol-17beta [cytosol] + H2O [cytosol] + NADP+ [cytosol]
   Genes: CYP2F1

322. (No26)
   2.1786e-05 prot_Q16696 [extracellular] + pmet_HMR_2042 [cytosol] -> 2-hydroxyestradiol-17beta [cytosol] + H2O [cytosol] + NADP+ [cytosol]
   Genes: CYP2A13

323. (No27)
   2.1786e-05 prot_P20853 [extracellular] + pmet_HMR_2042 [cytosol] -> 2-hydroxyestradiol-17beta [cytosol] + H2O [cytosol] + NADP+ [cytosol]
   Genes: CYP2A7

324. (No28)
   1.177e-05 prot_P11509 [extracellular] + pmet_HMR_2042 [cytosol] -> 2-hydroxyestradiol-17beta [cytosol] + H2O [cytosol] + NADP+ [cytosol]
   Genes: CYP2A6

325. (No1)
   estradiol-17beta [cytosol] + H+ [cytosol] + NADPH [cytosol] + O2 [cytosol] + 2.1786e-05 prot_P08684 [extracellular] -> 4-hydroxy-17beta-estradiol [cytosol] + H2O [cytosol] + NADP+ [cytosol]
   Genes: CYP3A4

326. (arm)
   4-hydroxy-17beta-estradiol + SAM -> pmet_HMR_2048  (cytosol)
   Genes: COMT or LRRC51 or TOMT

327. (No1)
   0.00028058 prot_P21964 [extracellular] + pmet_HMR_2048 [cytosol] -> 4-methoxy-17beta-estradiol [cytosol] + H+ [cytosol] + SAH [cytosol]
   Genes: COMT

328. (reversible) (arm)
   4-methoxy-17beta-estradiol + H+ + SAH -> pmet_HMR_2048_REV  (cytosol)
   Genes: COMT or LRRC51 or TOMT

329. (reversible) (No1)
   0.00028058 prot_P21964 [extracellular] + pmet_HMR_2048_REV [cytosol] -> 4-hydroxy-17beta-estradiol [cytosol] + SAM [cytosol]
   Genes: COMT

330. (reversible) (arm)
   4-hydroxy-17beta-estradiol + H2O2 -> pmet_HMR_2088_REV  (cytosol)
   Genes: MPO or TPO or PRDX6 or EPX or LPO or ENSG00000277603

331. (reversible) (No1)
   8.6806e-07 prot_P05164 [extracellular] + pmet_HMR_2088_REV [cytosol] -> 17beta-estradiol-3,4-semiquinone [cytosol] + 2 H2O [cytosol]
   Genes: MPO

332. HMR_2091
   17beta-estradiol-3,4-semiquinone + O2 -> 17beta-estradiol-3,4-quinone + O2-  (cytosol)

333. (arm)
   17beta-estradiol-3,4-semiquinone + 2 H2O -> pmet_HMR_2088  (cytosol)
   Genes: MPO or TPO or PRDX6 or EPX or LPO or ENSG00000277603

334. (No1)
   8.6806e-07 prot_P05164 [extracellular] + pmet_HMR_2088 [cytosol] -> 4-hydroxy-17beta-estradiol [cytosol] + H2O2 [cytosol]
   Genes: MPO

335. (No2)
   8.0283e-06 prot_P07202 [extracellular] + pmet_HMR_2088 [cytosol] -> 4-hydroxy-17beta-estradiol [cytosol] + H2O2 [cytosol]
   Genes: TPO

336. (No3)
   1.3275e-08 prot_P30041 [extracellular] + pmet_HMR_2088 [cytosol] -> 4-hydroxy-17beta-estradiol [cytosol] + H2O2 [cytosol]
   Genes: PRDX6

337. (No4)
   2.0425e-05 prot_P11678 [extracellular] + pmet_HMR_2088 [cytosol] -> 4-hydroxy-17beta-estradiol [cytosol] + H2O2 [cytosol]
   Genes: EPX

338. (No5)
   2.0425e-05 prot_P22079 [extracellular] + pmet_HMR_2088 [cytosol] -> 4-hydroxy-17beta-estradiol [cytosol] + H2O2 [cytosol]
   Genes: LPO

339. (reversible) (No2)
   8.0283e-06 prot_P07202 [extracellular] + pmet_HMR_2088_REV [cytosol] -> 17beta-estradiol-3,4-semiquinone [cytosol] + 2 H2O [cytosol]
   Genes: TPO

340. (reversible) (No3)
   2.9026e-07 prot_P30041 [extracellular] + pmet_HMR_2088_REV [cytosol] -> 17beta-estradiol-3,4-semiquinone [cytosol] + 2 H2O [cytosol]
   Genes: PRDX6

341. (reversible) (No4)
   4.5314e-05 prot_P11678 [extracellular] + pmet_HMR_2088_REV [cytosol] -> 17beta-estradiol-3,4-semiquinone [cytosol] + 2 H2O [cytosol]
   Genes: EPX

342. (reversible) (No5)
   4.5314e-05 prot_P22079 [extracellular] + pmet_HMR_2088_REV [cytosol] -> 17beta-estradiol-3,4-semiquinone [cytosol] + 2 H2O [cytosol]
   Genes: LPO

343. (reversible) (No2)
   0.00028058 prot_Q8WZ04 [extracellular] + pmet_HMR_2048_REV [cytosol] -> 4-hydroxy-17beta-estradiol [cytosol] + SAM [cytosol]
   Genes: LRRC51

344. (No2)
   0.00028058 prot_Q8WZ04 [extracellular] + pmet_HMR_2048 [cytosol] -> 4-methoxy-17beta-estradiol [cytosol] + H+ [cytosol] + SAH [cytosol]
   Genes: LRRC51

345. (No2)
   2.2694e-06 prot_P10635 [extracellular] + pmet_HMR_2031 [cytosol] -> estradiol-17beta [cytosol] + formate [cytosol] + H2O [cytosol]
   Genes: CYP2D6

346. (No3)
   2.2694e-06 prot_P20815 [extracellular] + pmet_HMR_2031 [cytosol] -> estradiol-17beta [cytosol] + formate [cytosol] + H2O [cytosol]
   Genes: CYP3A5

347. (No4)
   2.2694e-06 prot_P33260 [extracellular] + pmet_HMR_2031 [cytosol] -> estradiol-17beta [cytosol] + formate [cytosol] + H2O [cytosol]
   Genes: CYP2C18

348. (No5)
   1.7147e-05 prot_P05181 [extracellular] + pmet_HMR_2031 [cytosol] -> estradiol-17beta [cytosol] + formate [cytosol] + H2O [cytosol]
   Genes: CYP2E1

349. (No6)
   2.2694e-06 prot_P51589 [extracellular] + pmet_HMR_2031 [cytosol] -> estradiol-17beta [cytosol] + formate [cytosol] + H2O [cytosol]
   Genes: CYP2J2

350. (No7)
   5.3163e-06 prot_P11511 [extracellular] + pmet_HMR_2031 [cytosol] -> estradiol-17beta [cytosol] + formate [cytosol] + H2O [cytosol]
   Genes: CYP19A1

351. (No8)
   2.2694e-06 prot_Q16678 [extracellular] + pmet_HMR_2031 [cytosol] -> estradiol-17beta [cytosol] + formate [cytosol] + H2O [cytosol]
   Genes: CYP1B1

352. (No9)
   1.7147e-05 prot_P11712 [extracellular] + pmet_HMR_2031 [cytosol] -> estradiol-17beta [cytosol] + formate [cytosol] + H2O [cytosol]
   Genes: CYP2C9

353. (No10)
   2.2694e-06 prot_P10632 [extracellular] + pmet_HMR_2031 [cytosol] -> estradiol-17beta [cytosol] + formate [cytosol] + H2O [cytosol]
   Genes: CYP2C8

354. (No11)
   2.2694e-06 prot_P04798 [extracellular] + pmet_HMR_2031 [cytosol] -> estradiol-17beta [cytosol] + formate [cytosol] + H2O [cytosol]
   Genes: CYP1A1

355. (No12)
   2.2694e-06 prot_P05177 [extracellular] + pmet_HMR_2031 [cytosol] -> estradiol-17beta [cytosol] + formate [cytosol] + H2O [cytosol]
   Genes: CYP1A2

356. (No13)
   2.2694e-06 prot_P13584 [extracellular] + pmet_HMR_2031 [cytosol] -> estradiol-17beta [cytosol] + formate [cytosol] + H2O [cytosol]
   Genes: CYP4B1

357. (No14)
   2.2694e-06 prot_Q7Z449 [extracellular] + pmet_HMR_2031 [cytosol] -> estradiol-17beta [cytosol] + formate [cytosol] + H2O [cytosol]
   Genes: CYP2U1

358. (No15)
   0.0022222 prot_P08684 [extracellular] + pmet_HMR_2031 [cytosol] -> estradiol-17beta [cytosol] + formate [cytosol] + H2O [cytosol]
   Genes: CYP3A4

359. (No16)
   2.2694e-06 prot_P24462 [extracellular] + pmet_HMR_2031 [cytosol] -> estradiol-17beta [cytosol] + formate [cytosol] + H2O [cytosol]
   Genes: CYP3A7

360. (No17)
   1.7147e-05 prot_P33261 [extracellular] + pmet_HMR_2031 [cytosol] -> estradiol-17beta [cytosol] + formate [cytosol] + H2O [cytosol]
   Genes: CYP2C19

361. (No18)
   2.2694e-06 prot_Q96SQ9 [extracellular] + pmet_HMR_2031 [cytosol] -> estradiol-17beta [cytosol] + formate [cytosol] + H2O [cytosol]
   Genes: CYP2S1

362. (No19)
   0.0006065 prot_Q9HBI6 [extracellular] + pmet_HMR_2031 [cytosol] -> estradiol-17beta [cytosol] + formate [cytosol] + H2O [cytosol]
   Genes: CYP4F11

363. (No20)
   2.2694e-06 prot_Q86W10 [extracellular] + pmet_HMR_2031 [cytosol] -> estradiol-17beta [cytosol] + formate [cytosol] + H2O [cytosol]
   Genes: CYP4Z1

364. (No21)
   2.2694e-06 prot_Q9HCS2 [extracellular] + pmet_HMR_2031 [cytosol] -> estradiol-17beta [cytosol] + formate [cytosol] + H2O [cytosol]
   Genes: CYP4F12

365. (No22)
   2.2694e-06 prot_Q8N118 [extracellular] + pmet_HMR_2031 [cytosol] -> estradiol-17beta [cytosol] + formate [cytosol] + H2O [cytosol]
   Genes: CYP4X1

366. (No23)
   2.2694e-06 prot_P98187 [extracellular] + pmet_HMR_2031 [cytosol] -> estradiol-17beta [cytosol] + formate [cytosol] + H2O [cytosol]
   Genes: CYP4F8

367. (No24)
   1.7147e-05 prot_P20813 [extracellular] + pmet_HMR_2031 [cytosol] -> estradiol-17beta [cytosol] + formate [cytosol] + H2O [cytosol]
   Genes: CYP2B6

368. (No25)
   2.2694e-06 prot_P24903 [extracellular] + pmet_HMR_2031 [cytosol] -> estradiol-17beta [cytosol] + formate [cytosol] + H2O [cytosol]
   Genes: CYP2F1

369. (No26)
   2.2694e-06 prot_Q16696 [extracellular] + pmet_HMR_2031 [cytosol] -> estradiol-17beta [cytosol] + formate [cytosol] + H2O [cytosol]
   Genes: CYP2A13

370. (No27)
   2.2694e-06 prot_P20853 [extracellular] + pmet_HMR_2031 [cytosol] -> estradiol-17beta [cytosol] + formate [cytosol] + H2O [cytosol]
   Genes: CYP2A7

371. (No28)
   1.7147e-05 prot_P11509 [extracellular] + pmet_HMR_2031 [cytosol] -> estradiol-17beta [cytosol] + formate [cytosol] + H2O [cytosol]
   Genes: CYP2A6

372. (No2)
   2.2694e-06 prot_P10635 [extracellular] + pmet_HMR_2030 [cytosol] -> 19-oxo-testosterone [cytosol] + 2 H2O [cytosol]
   Genes: CYP2D6

373. (No3)
   2.2694e-06 prot_P20815 [extracellular] + pmet_HMR_2030 [cytosol] -> 19-oxo-testosterone [cytosol] + 2 H2O [cytosol]
   Genes: CYP3A5

374. (No4)
   2.2694e-06 prot_P33260 [extracellular] + pmet_HMR_2030 [cytosol] -> 19-oxo-testosterone [cytosol] + 2 H2O [cytosol]
   Genes: CYP2C18

375. (No5)
   1.7147e-05 prot_P05181 [extracellular] + pmet_HMR_2030 [cytosol] -> 19-oxo-testosterone [cytosol] + 2 H2O [cytosol]
   Genes: CYP2E1

376. (No6)
   2.2694e-06 prot_P51589 [extracellular] + pmet_HMR_2030 [cytosol] -> 19-oxo-testosterone [cytosol] + 2 H2O [cytosol]
   Genes: CYP2J2

377. (No7)
   5.3163e-06 prot_P11511 [extracellular] + pmet_HMR_2030 [cytosol] -> 19-oxo-testosterone [cytosol] + 2 H2O [cytosol]
   Genes: CYP19A1

378. (No8)
   2.2694e-06 prot_Q16678 [extracellular] + pmet_HMR_2030 [cytosol] -> 19-oxo-testosterone [cytosol] + 2 H2O [cytosol]
   Genes: CYP1B1

379. (No9)
   1.7147e-05 prot_P11712 [extracellular] + pmet_HMR_2030 [cytosol] -> 19-oxo-testosterone [cytosol] + 2 H2O [cytosol]
   Genes: CYP2C9

380. (No10)
   2.2694e-06 prot_P10632 [extracellular] + pmet_HMR_2030 [cytosol] -> 19-oxo-testosterone [cytosol] + 2 H2O [cytosol]
   Genes: CYP2C8

381. (No11)
   2.2694e-06 prot_P04798 [extracellular] + pmet_HMR_2030 [cytosol] -> 19-oxo-testosterone [cytosol] + 2 H2O [cytosol]
   Genes: CYP1A1

382. (No12)
   2.2694e-06 prot_P05177 [extracellular] + pmet_HMR_2030 [cytosol] -> 19-oxo-testosterone [cytosol] + 2 H2O [cytosol]
   Genes: CYP1A2

383. (No13)
   2.2694e-06 prot_P13584 [extracellular] + pmet_HMR_2030 [cytosol] -> 19-oxo-testosterone [cytosol] + 2 H2O [cytosol]
   Genes: CYP4B1

384. (No14)
   2.2694e-06 prot_Q7Z449 [extracellular] + pmet_HMR_2030 [cytosol] -> 19-oxo-testosterone [cytosol] + 2 H2O [cytosol]
   Genes: CYP2U1

385. (No15)
   0.0022222 prot_P08684 [extracellular] + pmet_HMR_2030 [cytosol] -> 19-oxo-testosterone [cytosol] + 2 H2O [cytosol]
   Genes: CYP3A4

386. (No16)
   2.2694e-06 prot_P24462 [extracellular] + pmet_HMR_2030 [cytosol] -> 19-oxo-testosterone [cytosol] + 2 H2O [cytosol]
   Genes: CYP3A7

387. (No17)
   1.7147e-05 prot_P33261 [extracellular] + pmet_HMR_2030 [cytosol] -> 19-oxo-testosterone [cytosol] + 2 H2O [cytosol]
   Genes: CYP2C19

388. (No18)
   2.2694e-06 prot_Q96SQ9 [extracellular] + pmet_HMR_2030 [cytosol] -> 19-oxo-testosterone [cytosol] + 2 H2O [cytosol]
   Genes: CYP2S1

389. (No19)
   0.0006065 prot_Q9HBI6 [extracellular] + pmet_HMR_2030 [cytosol] -> 19-oxo-testosterone [cytosol] + 2 H2O [cytosol]
   Genes: CYP4F11

390. (No20)
   2.2694e-06 prot_Q86W10 [extracellular] + pmet_HMR_2030 [cytosol] -> 19-oxo-testosterone [cytosol] + 2 H2O [cytosol]
   Genes: CYP4Z1

391. (No21)
   2.2694e-06 prot_Q9HCS2 [extracellular] + pmet_HMR_2030 [cytosol] -> 19-oxo-testosterone [cytosol] + 2 H2O [cytosol]
   Genes: CYP4F12

392. (No22)
   2.2694e-06 prot_Q8N118 [extracellular] + pmet_HMR_2030 [cytosol] -> 19-oxo-testosterone [cytosol] + 2 H2O [cytosol]
   Genes: CYP4X1

393. (No23)
   2.2694e-06 prot_P98187 [extracellular] + pmet_HMR_2030 [cytosol] -> 19-oxo-testosterone [cytosol] + 2 H2O [cytosol]
   Genes: CYP4F8

394. (No24)
   1.7147e-05 prot_P20813 [extracellular] + pmet_HMR_2030 [cytosol] -> 19-oxo-testosterone [cytosol] + 2 H2O [cytosol]
   Genes: CYP2B6

395. (No25)
   2.2694e-06 prot_P24903 [extracellular] + pmet_HMR_2030 [cytosol] -> 19-oxo-testosterone [cytosol] + 2 H2O [cytosol]
   Genes: CYP2F1

396. (No26)
   2.2694e-06 prot_Q16696 [extracellular] + pmet_HMR_2030 [cytosol] -> 19-oxo-testosterone [cytosol] + 2 H2O [cytosol]
   Genes: CYP2A13

397. (No27)
   2.2694e-06 prot_P20853 [extracellular] + pmet_HMR_2030 [cytosol] -> 19-oxo-testosterone [cytosol] + 2 H2O [cytosol]
   Genes: CYP2A7

398. (No28)
   1.7147e-05 prot_P11509 [extracellular] + pmet_HMR_2030 [cytosol] -> 19-oxo-testosterone [cytosol] + 2 H2O [cytosol]
   Genes: CYP2A6

399. (No2)
   2.2694e-06 prot_P10635 [extracellular] + pmet_HMR_2029 [cytosol] -> 19-hydroxytestosterone [cytosol] + H2O [cytosol]
   Genes: CYP2D6

400. (No3)
   2.2694e-06 prot_P20815 [extracellular] + pmet_HMR_2029 [cytosol] -> 19-hydroxytestosterone [cytosol] + H2O [cytosol]
   Genes: CYP3A5

401. (No4)
   2.2694e-06 prot_P33260 [extracellular] + pmet_HMR_2029 [cytosol] -> 19-hydroxytestosterone [cytosol] + H2O [cytosol]
   Genes: CYP2C18

402. (No5)
   1.7147e-05 prot_P05181 [extracellular] + pmet_HMR_2029 [cytosol] -> 19-hydroxytestosterone [cytosol] + H2O [cytosol]
   Genes: CYP2E1

403. (No6)
   2.2694e-06 prot_P51589 [extracellular] + pmet_HMR_2029 [cytosol] -> 19-hydroxytestosterone [cytosol] + H2O [cytosol]
   Genes: CYP2J2

404. (No7)
   5.3163e-06 prot_P11511 [extracellular] + pmet_HMR_2029 [cytosol] -> 19-hydroxytestosterone [cytosol] + H2O [cytosol]
   Genes: CYP19A1

405. (No8)
   2.2694e-06 prot_Q16678 [extracellular] + pmet_HMR_2029 [cytosol] -> 19-hydroxytestosterone [cytosol] + H2O [cytosol]
   Genes: CYP1B1

406. (No9)
   1.7147e-05 prot_P11712 [extracellular] + pmet_HMR_2029 [cytosol] -> 19-hydroxytestosterone [cytosol] + H2O [cytosol]
   Genes: CYP2C9

407. (No10)
   2.2694e-06 prot_P10632 [extracellular] + pmet_HMR_2029 [cytosol] -> 19-hydroxytestosterone [cytosol] + H2O [cytosol]
   Genes: CYP2C8

408. (No11)
   2.2694e-06 prot_P04798 [extracellular] + pmet_HMR_2029 [cytosol] -> 19-hydroxytestosterone [cytosol] + H2O [cytosol]
   Genes: CYP1A1

409. (No12)
   2.2694e-06 prot_P05177 [extracellular] + pmet_HMR_2029 [cytosol] -> 19-hydroxytestosterone [cytosol] + H2O [cytosol]
   Genes: CYP1A2

410. (No13)
   2.2694e-06 prot_P13584 [extracellular] + pmet_HMR_2029 [cytosol] -> 19-hydroxytestosterone [cytosol] + H2O [cytosol]
   Genes: CYP4B1

411. (No14)
   2.2694e-06 prot_Q7Z449 [extracellular] + pmet_HMR_2029 [cytosol] -> 19-hydroxytestosterone [cytosol] + H2O [cytosol]
   Genes: CYP2U1

412. (No15)
   0.0022222 prot_P08684 [extracellular] + pmet_HMR_2029 [cytosol] -> 19-hydroxytestosterone [cytosol] + H2O [cytosol]
   Genes: CYP3A4

413. (No16)
   2.2694e-06 prot_P24462 [extracellular] + pmet_HMR_2029 [cytosol] -> 19-hydroxytestosterone [cytosol] + H2O [cytosol]
   Genes: CYP3A7